Nucleotide Salvage Pathway in an organism or community that the file does not name
Subsystem of MYb535 (Mvgnu/glyclact), a genome-scale metabolic model of an organism or community that the file does not name. It holds 143 reactions and 110 genes.
The model file names no subsystems; reactions are grouped by the subsystem or pathway that their identifiers have in BiGG, VMH, KEGG or MetaCyc, so a group may be only a fragment of its pathway.

reaction | equation | compartment | EC | gene rule | PMID
2',3'-cyclic-nucleotide phosphodiesterase (UMP) (periplasm) | 2',3'-Cyclic UMP + H2O => 3 UMP + H+ | periplasm | 3.1.4.16 | OHGILKNJ_00037 | -
3'-nucleotidase (UMP) (periplasm) | 3 UMP + H2O => Phosphate + Uridine | periplasm | 3.1.3.6 | OHGILKNJ_00037 or OHGILKNJ_04077 | -
2',3'-cyclic-nucleotide phosphodiesterase (CMP) (periplasm) | 2',3'-Cyclic CMP + H2O => 3 CMP + H+ | periplasm | 3.1.4.16 | OHGILKNJ_00037 | -
3'-nucleotidase (CMP) (periplasm) | 3 CMP + H2O => Cytidine + Phosphate | periplasm | 3.1.3.6 | OHGILKNJ_00037 or OHGILKNJ_01154 or OHGILKNJ_04077 | -
2',3'-cyclic-nucleotide phosphodiesterase (AMP) (periplasm) | 2',3'-Cyclic AMP + H2O => 3 AMP + H+ | periplasm | 3.1.4.16 | OHGILKNJ_00037 | -
3'-nucleotidase (AMP) (periplasm) | 3 AMP + H2O => Adenosine + Phosphate | periplasm | 3.1.3.6 | OHGILKNJ_00037 or OHGILKNJ_01154 or OHGILKNJ_04077 | -
2',3'-cyclic-nucleotide phosphodiesterase (GMP) (periplasm) | 2',3'-Cyclic GMP + H2O => Guanosine 3 phosphate + H+ | periplasm | 3.1.4.16 | OHGILKNJ_00037 | -
3'-nucleotidase (GMP) (periplasm) | Guanosine 3 phosphate + H2O => Guanosine + Phosphate | periplasm | 3.1.3.6 | OHGILKNJ_00037 or OHGILKNJ_04077 | -
Adenylate kinase | AMP + ATP <=> 2 ADP | cytosol | 2.7.4.3 | OHGILKNJ_02459 | -
Adentylate kinase (GTP) | AMP + GTP <=> ADP + GDP | cytosol | 2.7.4.10, 2.7.4.4 | OHGILKNJ_02459 | -
Adenylate cyclase | ATP => CAMP + Diphosphate | cytosol | 4.6.1.1 | OHGILKNJ_01150 or OHGILKNJ_01518 | -
3',5'-cyclic-nucleotide phosphodiesterase | CAMP + H2O => AMP + H+ | cytosol | 3.1.4.17, 3.1.4.53 | OHGILKNJ_00140 or OHGILKNJ_00844 or OHGILKNJ_02040 | -
AMP nucleosidase | AMP + H2O => Adenine + Alpha-D-Ribose 5-phosphate | cytosol | 3.2.2.4 | OHGILKNJ_01013 | -
Adenine phosphoribosyltransferase | Adenine + 5-Phospho-alpha-D-ribose 1-diphosphate => AMP + Diphosphate | cytosol | 2.4.2.7, 2.4.2.8 | OHGILKNJ_02445 | -
Purine-nucleoside phosphorylase (Adenosine) | Adenosine + Phosphate <=> Adenine + Alpha-D-Ribose 1-phosphate | cytosol | 2.4.2.1 | OHGILKNJ_02668 or OHGILKNJ_04692 | -
Purine-nucleoside phosphorylase (Deoxyadenosine) | Deoxyadenosine + Phosphate <=> 2-Deoxy-D-ribose 1-phosphate + Adenine | cytosol | 2.4.2.1 | OHGILKNJ_04692 | -
Deoxyuridine phosphorylase | Deoxyuridine + Phosphate <=> 2-Deoxy-D-ribose 1-phosphate + Uracil | cytosol | 2.4.2.1, 2.4.2.2, 2.4.2.3, 2.4.2.4 | OHGILKNJ_04692 or OHGILKNJ_04694 | -
Purine-nucleoside phosphorylase (Deoxyguanosine) | Deoxyguanosine + Phosphate <=> 2-Deoxy-D-ribose 1-phosphate + Guanine | cytosol | 2.4.2.1, 2.4.2.4 | OHGILKNJ_04692 | -
Purine-nucleoside phosphorylase (Deoxyinosine) | Deoxyinosine + Phosphate <=> 2-Deoxy-D-ribose 1-phosphate + Hypoxanthine | cytosol | 2.4.2.1, 2.4.2.4 | OHGILKNJ_04692 | -
Thymidine phosphorylase | Phosphate + Thymidine <=> 2-Deoxy-D-ribose 1-phosphate + Thymine | cytosol | 2.4.2.2, 2.4.2.4 | OHGILKNJ_04694 | -
Hypoxanthine dehydrogenase | H2O + Hypoxanthine + Nicotinamide adenine dinucleotide => H+ + Nicotinamide adenine dinucleotide - reduced + Xanthine | cytosol | 1.17.1.4 | OHGILKNJ_00725 or (OHGILKNJ_03497 and OHGILKNJ_03498) | -
Xanthine dehydrogenase | H2O + Nicotinamide adenine dinucleotide + Xanthine => H+ + Nicotinamide adenine dinucleotide - reduced + Urate | cytosol | 1.17.1.4 | OHGILKNJ_00725 or (OHGILKNJ_03497 and OHGILKNJ_03498) | -
Xanthine phosphoribosyltransferase | 5-Phospho-alpha-D-ribose 1-diphosphate + Xanthine => Diphosphate + Xanthosine 5'-phosphate | cytosol | 2.4.2.22, 2.4.2.8 | OHGILKNJ_02301 | -
5'-nucleotidase (XMP) | H2O + Xanthosine 5'-phosphate => Phosphate + Xanthosine | cytosol | 3.1.3.5 | OHGILKNJ_01154 | -
Xanthosine hydrolase | H2O + Xanthosine => D-Ribose + Xanthine | cytosol | 3.2.2.1 | OHGILKNJ_04724 | -
Hypoxanthine phosphoribosyltransferase (Hypoxanthine) | Hypoxanthine + 5-Phospho-alpha-D-ribose 1-diphosphate => IMP + Diphosphate | cytosol | 2.4.2.8 | OHGILKNJ_02301 or OHGILKNJ_04510 | -
5'-nucleotidase (IMP) | H2O + IMP => Inosine + Phosphate | cytosol | 3.1.3.5, 3.1.3.99 | OHGILKNJ_01154 | -
Inosine hydrolase | H2O + Inosine => Hypoxanthine + D-Ribose | cytosol | 3.2.2.1, 3.2.2.2, 3.2.2.8 | OHGILKNJ_04724 | -
Purine-nucleoside phosphorylase (Inosine) | Inosine + Phosphate <=> Hypoxanthine + Alpha-D-Ribose 1-phosphate | cytosol | 2.4.2.1, 2.4.2.15 | OHGILKNJ_04692 | -
Purine-nucleoside phosphorylase (Guanosine) | Guanosine + Phosphate <=> Guanine + Alpha-D-Ribose 1-phosphate | cytosol | 2.4.2.1, 2.4.2.15 | OHGILKNJ_04692 | -
Guanine phosphoribosyltransferase | Guanine + 5-Phospho-alpha-D-ribose 1-diphosphate => GMP + Diphosphate | cytosol | 2.4.2.22, 2.4.2.7, 2.4.2.8 | OHGILKNJ_02301 or OHGILKNJ_04510 | -
Guanylate kinase (GMP:ATP) | ATP + GMP <=> ADP + GDP | cytosol | 2.7.4.8 | OHGILKNJ_01314 | -
5'-nucleotidase (GMP) | GMP + H2O => Guanosine + Phosphate | cytosol | 3.1.3.5 | OHGILKNJ_01154 or OHGILKNJ_02650 | -
Guanosine kinase | ATP + Guanosine => ADP + GMP + H+ | cytosol | 2.7.1.73 | OHGILKNJ_02461 | -
Pyrimidine-nucleoside phosphorylase (uracil) | Phosphate + Uridine <=> Alpha-D-Ribose 1-phosphate + Uracil | cytosol | 2.4.2.2, 2.4.2.3 | OHGILKNJ_01539 | -
Pyrimidine oxygenase | H+ + Nicotinamide adenine dinucleotide - reduced + O2 + Uracil => Nicotinamide adenine dinucleotide + Ureidoacrylate peracid | cytosol | - | OHGILKNJ_02977 or (OHGILKNJ_02977 and OHGILKNJ_02981) | -
Peroxyureidoacrylate hydrolase | H2O + Ureidoacrylate peracid => Carbamate + H+ + Peroxyaminoacrylate | cytosol | 3.5.1.110 | OHGILKNJ_02980 | -
Carbamate deaminase | Carbamate + 2 H+ => CO2 + Ammonium | cytosol | 3.5.1.110, 4.2.1.104 | none (spontaneous) | -
Peroxyaminoacrylate reductase | Nicotinamide adenine dinucleotide - reduced + Peroxyaminoacrylate => 3-Aminoacrylate + H2O + Nicotinamide adenine dinucleotide | cytosol | - | OHGILKNJ_02979 | -
3-aminoacrylate hydrolase | 3-Aminoacrylate + H2O + H+ => Malonate semialdehyde + Ammonium | cytosol | 3.5.1.- | OHGILKNJ_02978 | -
Uracil phosphoribosyltransferase | 5-Phospho-alpha-D-ribose 1-diphosphate + Uracil => Diphosphate + UMP | cytosol | 2.4.2.9 | OHGILKNJ_00591 | -
5'-nucleotidase (UMP) | H2O + UMP => Phosphate + Uridine | cytosol | 3.1.3.5 | OHGILKNJ_01154 or OHGILKNJ_02650 or OHGILKNJ_04705 | -
Uridine kinase  ATPUridine | ATP + Uridine => ADP + H+ + UMP | cytosol | 2.7.1.213, 2.7.1.48 | OHGILKNJ_04357 | -
UMP kinase | ATP + UMP <=> ADP + UDP | cytosol | 2.7.4.14, 2.7.4.22, 2.7.4.4 | OHGILKNJ_02908 or OHGILKNJ_04468 | -
Uridine kinase (GTP:Uridine) | GTP + Uridine => GDP + H+ + UMP | cytosol | 2.7.1.48 | OHGILKNJ_04357 | -
Insosine kinase | ATP + Inosine => ADP + H+ + IMP | cytosol | 2.7.1.73 | OHGILKNJ_02461 | -
Ap4A synthetase | 2 ATP + H+ => P1,P4-Bis(5'-adenosyl) tetraphosphate + Diphosphate | cytosol | 2.7.7 | OHGILKNJ_01259 | -
Ap4A hydrolase | P1,P4-Bis(5'-adenosyl) tetraphosphate + H2O => 2 ADP + 2 H+ | cytosol | 3.6.1.41 | OHGILKNJ_04623 | -
ATP amine hydrolysis (spontaneous) | ATP + H2O + H+ => ITP + Ammonium | cytosol | 3.5.4.17, 3.5.4.18 | none (spontaneous) | -
Adentylate kinase (ITP) | AMP + ITP <=> ADP + IDP | cytosol | - | OHGILKNJ_02459 | -
Nucleoside-triphosphatase (ITP) | H2O + ITP => H+ + IDP + Phosphate | cytosol | 3.6.1.5 | OHGILKNJ_00067 or OHGILKNJ_04669 | -
Nucleoside triphosphate pyrophosphorylase (itp) | H2O + ITP => H+ + IMP + Diphosphate | cytosol | 3.6.1.-, 3.6.1.8, 3.6.1.9 | OHGILKNJ_02226 | -
Cytosine deaminase | Cytosine + H2O + H+ => Ammonium + Uracil | cytosol | 3.5.4.1 | OHGILKNJ_00424 or OHGILKNJ_00517 or OHGILKNJ_02553 | -
Cytidylate kinase (CMP) | ATP + CMP <=> ADP + CDP | cytosol | 2.7.4.14, 2.7.4.25 | OHGILKNJ_02908 | -
CDP phosphohydrolase | CDP + H2O => CMP + H+ + Phosphate | cytosol | 3.6.1.5, 3.6.1.6 | OHGILKNJ_01352 | -
Nucleoside-diphosphate kinase (ATP:CDP) | ATP + CDP <=> ADP + CTP | cytosol | 2.7.4.6 | OHGILKNJ_00541 or OHGILKNJ_02459 | -
Nucleoside-triphosphatase (CTP) | CTP + H2O => CDP + H+ + Phosphate | cytosol | 3.6.1.15, 3.6.1.5 | OHGILKNJ_00067 or OHGILKNJ_01325 | -
Pyruvate kinase(4) | CDP + H+ + Phosphoenolpyruvate => CTP + Pyruvate | cytosol | 2.7.1.40 | OHGILKNJ_03998 | -
Nucleoside triphosphate pyrophosphorylase (ctp) | CTP + H2O => CMP + H+ + Diphosphate | cytosol | 3.6.1.65, 3.6.1.8, 3.6.1.9 | OHGILKNJ_00107 or OHGILKNJ_01189 | -
Ribonucleoside triphosphate reductase  CTP | CTP + Reduced thioredoxin => DCTP + H2O + Oxidized thioredoxin | cytosol | 1.17.4.2 | OHGILKNJ_00457 | -
DCTP deaminase | DCTP + H2O + H+ => DUTP + Ammonium | cytosol | 3.5.4.13 | OHGILKNJ_04356 | -
DUTP diphosphatase | DUTP + H2O => DUMP + H+ + Diphosphate | cytosol | 3.6.1.-, 3.6.1.23, 3.6.1.9 | OHGILKNJ_01328 | -
5'-nucleotidase (dUMP) | DUMP + H2O => Deoxyuridine + Phosphate | cytosol | 3.1.3.5, 3.1.3.89 | OHGILKNJ_00776 or OHGILKNJ_01154 or OHGILKNJ_02817 or OHGILKNJ_04705 | -
Deoxyuridine kinase (ATP:Deoxyuridine) | ATP + Deoxyuridine => ADP + DUMP + H+ | cytosol | 2.7.1.145, 2.7.1.21 | OHGILKNJ_03900 | -
Thymidylate synthase | DUMP + 5,10-Methylenetetrahydrofolate => 7,8-Dihydrofolate + DTMP | cytosol | 2.1.1.45 | OHGILKNJ_01223 | -
DTMP kinase | ATP + DTMP <=> ADP + DTDP | cytosol | 2.7.4.12, 2.7.4.13, 2.7.4.9 | OHGILKNJ_01075 or OHGILKNJ_03092 | -
Nucleoside-diphosphate kinase (ATP:dTDP) | ATP + DTDP <=> ADP + DTTP | cytosol | 2.7.4.6 | OHGILKNJ_00541 or OHGILKNJ_02459 | -
Nucleoside triphosphate pyrophosphorylase (dttp) | DTTP + H2O => DTMP + H+ + Diphosphate | cytosol | 3.6.1.19, 3.6.1.9 | OHGILKNJ_01189 or OHGILKNJ_01862 | -
5'-nucleotidase (dTMP) | DTMP + H2O => Phosphate + Thymidine | cytosol | 3.1.3.35, 3.1.3.5, 3.1.3.89 | OHGILKNJ_00776 or OHGILKNJ_01154 or OHGILKNJ_02817 or OHGILKNJ_04705 | -
Thymidine kinase (ATP:thymidine) | ATP + Thymidine => ADP + DTMP + H+ | cytosol | 2.7.1.145, 2.7.1.21 | OHGILKNJ_03900 | -
RE2954 | DTDP + H+ + Phosphoenolpyruvate => DTTP + Pyruvate | cytosol | - | OHGILKNJ_03998 | -
Uridylate kinase (dUMP) | ATP + DUMP <=> ADP + DUDP | cytosol | 2.7.4.13, 2.7.4.4, 2.7.4.9 | OHGILKNJ_04468 | -
Nucleoside-diphosphate kinase (ATP:dUDP) | ATP + DUDP <=> ADP + DUTP | cytosol | 2.7.4.6 | OHGILKNJ_00541 or OHGILKNJ_02459 | -
Nucleoside-diphosphate kinase (ATP:dCDP) | ATP + DCDP <=> ADP + DCTP | cytosol | 2.7.4.6 | OHGILKNJ_00541 or OHGILKNJ_02459 | -
Nucleoside triphosphate pyrophosphorylase (dctp) | DCTP + H2O => DCMP + H+ + Diphosphate | cytosol | 3.6.1.12, 3.6.1.65, 3.6.1.9 | OHGILKNJ_00107 or OHGILKNJ_01189 | -
Cytidylate kinase (dCMP) | ATP + DCMP <=> ADP + DCDP | cytosol | 2.7.4.13, 2.7.4.14, 2.7.4.25 | OHGILKNJ_02908 | -
5'-nucleotidase (dCMP) | DCMP + H2O => Deoxycytidine + Phosphate | cytosol | 3.1.3.5, 3.1.3.89 | OHGILKNJ_00776 or OHGILKNJ_01154 | -
Deoxycytidine deaminase | Deoxycytidine + H2O + H+ => Deoxyuridine + Ammonium | cytosol | 3.5.4.5 | OHGILKNJ_04396 | -
Ribonucleoside-triphosphate reductase (CTP) (flavodoxin) | CTP + Flavodoxin (reduced) - obsolete => DCTP + Flavodoxin (oxidized) - obsolete + H2O | cytosol | - | (OHGILKNJ_01265 and OHGILKNJ_01954) or (OHGILKNJ_01954 and OHGILKNJ_02661) or (OHGILKNJ_01265 and OHGILKNJ_01383 and OHGILKNJ_01954) or (OHGILKNJ_01265 and OHGILKNJ_01953 and OHGILKNJ_01954) or (OHGILKNJ_01383 and OHGILKNJ_01954 and OHGILKNJ_02661) or (OHGILKNJ_01953 and OHGILKNJ_01954 and OHGILKNJ_02661) or (OHGILKNJ_01265 and OHGILKNJ_01383 and OHGILKNJ_01953 and OHGILKNJ_01954) or (OHGILKNJ_01383 and OHGILKNJ_01953 and OHGILKNJ_01954 and OHGILKNJ_02661) | -
Ribonucleoside-diphosphate reductase (CDP) | CDP + Reduced thioredoxin => DCDP + H2O + Oxidized thioredoxin | cytosol | 1.17.4.1 | OHGILKNJ_00445 or OHGILKNJ_00456 or OHGILKNJ_01490 or OHGILKNJ_02481 or (OHGILKNJ_00455 and OHGILKNJ_00456) or (OHGILKNJ_00803 and OHGILKNJ_00804) or (OHGILKNJ_00445 and OHGILKNJ_00803 and OHGILKNJ_00804) or (OHGILKNJ_00803 and OHGILKNJ_00804 and OHGILKNJ_01490) | -
Ribonucleoside-diphosphate reductase (CDP) (glutaredoxin) | CDP + Glutaredoxin (reduced) => DCDP + Glutaredoxin (oxidized) + H2O | cytosol | - | OHGILKNJ_00455 or (OHGILKNJ_00455 and OHGILKNJ_00456) or (OHGILKNJ_00455 and OHGILKNJ_01356) or (OHGILKNJ_00455 and OHGILKNJ_03058) or (OHGILKNJ_00455 and OHGILKNJ_00456 and OHGILKNJ_01356) or (OHGILKNJ_00455 and OHGILKNJ_00456 and OHGILKNJ_02856) or (OHGILKNJ_00455 and OHGILKNJ_00456 and OHGILKNJ_03058) | -
Diguanylate cyclase | 2 GTP => Cyclic diguanosine monophosphate + 2 Diphosphate | cytosol | - | OHGILKNJ_00140 or OHGILKNJ_00318 or OHGILKNJ_00404 or OHGILKNJ_00598 or OHGILKNJ_00722 or OHGILKNJ_01887 or OHGILKNJ_02548 or OHGILKNJ_03108 or OHGILKNJ_03140 or OHGILKNJ_04064 or OHGILKNJ_04665 or OHGILKNJ_04713 | -
GTP amine hydrolysis (spontaneous) | GTP + H2O + H+ => Ammonium + XTP | cytosol | - | none (spontaneous) | -
Nucleoside triphosphate pyrophosphorylase (xtp) | H2O + XTP => H+ + Diphosphate + Xanthosine 5'-phosphate | cytosol | 3.6.1.-, 3.6.1.66 | OHGILKNJ_02226 | -
Guanylate cyclase | GTP => 3',5'-Cyclic GMP + Diphosphate | cytosol | 4.6.1.1, 4.6.1.2 | OHGILKNJ_00159 or OHGILKNJ_01858 or OHGILKNJ_02075 or OHGILKNJ_02837 or OHGILKNJ_03350 | -
3',5'-cyclic-nucleotide phosphodiesterase | 3',5'-Cyclic GMP + H2O => GMP + H+ | cytosol | 3.1.4.17, 3.1.4.35 | OHGILKNJ_00328 or OHGILKNJ_00598 or OHGILKNJ_00844 or OHGILKNJ_00967 or OHGILKNJ_04359 | -
Linear diguanylate phosphodiesterase | 5-Phosphoguanylyl(3->5)guanosine + H2O => 2 GMP + H+ | cytosol | - | OHGILKNJ_03519 | -
Nucleoside diphosphatase  GDP | GDP + H2O => GMP + H+ + Phosphate | cytosol | 3.6.1.42, 3.6.1.5, 3.6.1.6 | OHGILKNJ_01352 or OHGILKNJ_03289 | -
Nucleoside diphosphatase  UDP | H2O + UDP => H+ + Phosphate + UMP | cytosol | 3.1.3.2, 3.6.1.5, 3.6.1.6, 3.6.1.9 | OHGILKNJ_01352 | -
Nucleoside-diphosphate kinase (ATP:GDP) | ATP + GDP <=> ADP + GTP | cytosol | 2.7.4.6 | OHGILKNJ_00541 or OHGILKNJ_02459 | -
Nucleoside-diphosphate kinase (ATP:UDP) | ATP + UDP <=> ADP + UTP | cytosol | 2.7.4.6 | OHGILKNJ_00541 or OHGILKNJ_02459 | -
Nucleoside triphosphate pyrophosphorylase (utp) | H2O + UTP => H+ + Diphosphate + UMP | cytosol | 3.6.1.8, 3.6.1.9 | OHGILKNJ_01189 or OHGILKNJ_01862 | -
Ribonucleoside triphosphate reductase  UTP | Reduced thioredoxin + UTP => DUTP + H2O + Oxidized thioredoxin | cytosol | 1.17.4.2 | OHGILKNJ_00457 | -
Ribonucleoside-triphosphate reductase (UTP) (flavodoxin) | Flavodoxin (reduced) - obsolete + UTP => DUTP + Flavodoxin (oxidized) - obsolete + H2O | cytosol | - | (OHGILKNJ_01265 and OHGILKNJ_01954) or (OHGILKNJ_01954 and OHGILKNJ_02661) or (OHGILKNJ_01265 and OHGILKNJ_01383 and OHGILKNJ_01954) or (OHGILKNJ_01265 and OHGILKNJ_01953 and OHGILKNJ_01954) or (OHGILKNJ_01383 and OHGILKNJ_01954 and OHGILKNJ_02661) or (OHGILKNJ_01953 and OHGILKNJ_01954 and OHGILKNJ_02661) or (OHGILKNJ_01265 and OHGILKNJ_01383 and OHGILKNJ_01953 and OHGILKNJ_01954) or (OHGILKNJ_01383 and OHGILKNJ_01953 and OHGILKNJ_01954 and OHGILKNJ_02661) | -
Nicotinate-nucleotide adenylyltransferase | ATP + H+ + Nicotinate D-ribonucleotide <=> Deamino-NAD+ + Diphosphate | cytosol | 2.7.7.1, 2.7.7.18 | OHGILKNJ_02627 | -
5'-nucleotidase (XMP) | H2O + Xanthosine 5'-phosphate => Phosphate + Xanthosine | periplasm | 3.1.3.5 | OHGILKNJ_02464 | -
5'-nucleotidase (IMP) | H2O + IMP => Inosine + Phosphate | periplasm | 3.1.3.5, 3.1.3.99 | OHGILKNJ_02464 | -
5'-nucleotidase (dIMP) (periplasm) | DIMP C10H12N4O7P + H2O => Deoxyinosine + Phosphate | periplasm | - | OHGILKNJ_02464 | -
5'-nucleotidase (dUMP) | DUMP + H2O => Deoxyuridine + Phosphate | periplasm | 3.1.3.5, 3.1.3.89 | OHGILKNJ_02464 | -
5'-nucleotidase (UMP) | H2O + UMP => Phosphate + Uridine | periplasm | 3.1.3.5 | OHGILKNJ_02464 or OHGILKNJ_04077 | -
5'-nucleotidase (dCMP) | DCMP + H2O => Deoxycytidine + Phosphate | periplasm | 3.1.3.5, 3.1.3.89 | OHGILKNJ_02464 | -
5'-nucleotidase (CMP) | CMP + H2O => Cytidine + Phosphate | cytosol | 3.1.3.5, 3.1.3.91 | OHGILKNJ_01154 or OHGILKNJ_02650 | -
Cytidine deaminase | Cytidine + H2O + H+ => Ammonium + Uridine | cytosol | 3.5.4.5 | OHGILKNJ_04396 | -
ATP:cytidine 5'-phosphotransferase | ATP + Cytidine => ADP + CMP + H+ | cytosol | 2.7.1.213, 2.7.1.48 | OHGILKNJ_04357 | -
Cytidine kinase (GTP) | Cytidine + GTP => CMP + GDP + H+ | cytosol | 2.7.1.213, 2.7.1.48 | OHGILKNJ_04357 | -
5'-nucleotidase (CMP) | CMP + H2O => Cytidine + Phosphate | periplasm | 3.1.3.5, 3.1.3.91 | OHGILKNJ_02464 or OHGILKNJ_04077 | -
5'-nucleotidase (dTMP) | DTMP + H2O => Phosphate + Thymidine | periplasm | 3.1.3.35, 3.1.3.5, 3.1.3.89 | OHGILKNJ_02464 | -
5'-nucleotidase (dAMP) | DAMP + H2O => Deoxyadenosine + Phosphate | periplasm | 3.1.3.5, 3.1.3.89 | OHGILKNJ_02464 | -
5'-nucleotidase (AMP) | AMP + H2O => Adenosine + Phosphate | cytosol | 3.1.3.5 | OHGILKNJ_01154 or OHGILKNJ_02650 | -
Adenosine deaminase | Adenosine + H2O + H+ => Inosine + Ammonium | cytosol | 3.5.4.4 | OHGILKNJ_00517 | -
Adenosine kinase | Adenosine + ATP => ADP + AMP + H+ | cytosol | 2.7.1.20, 2.7.1.74 | OHGILKNJ_02459 | -
5'-nucleotidase (AMP) | AMP + H2O => Adenosine + Phosphate | periplasm | 3.1.3.5 | OHGILKNJ_02464 or OHGILKNJ_04077 | -
5'-nucleotidase (dGMP) | DGMP + H2O => Deoxyguanosine + Phosphate | periplasm | 3.1.3.5, 3.1.3.89 | OHGILKNJ_02464 | -
5'-nucleotidase (GMP) | GMP + H2O => Guanosine + Phosphate | periplasm | 3.1.3.5 | OHGILKNJ_02464 or OHGILKNJ_04077 | -
Nucleoside-triphosphatase (GTP) | GTP + H2O => GDP + H+ + Phosphate | cytosol | 3.6.1.15, 3.6.1.5, 3.6.5.1, 3.6.5.2, 3.6.5.3, 3.6.5.4, 3.6.5.5, 3.6.5.6 | OHGILKNJ_00055 or OHGILKNJ_00067 or OHGILKNJ_00953 or OHGILKNJ_01697 or OHGILKNJ_01791 or OHGILKNJ_02174 or OHGILKNJ_04422 or (OHGILKNJ_01295 and OHGILKNJ_01791 and OHGILKNJ_01792) | -
Nucleoside-triphosphatase (GTP) (periplasm) | GTP + H2O => GDP + H+ + Phosphate | periplasm | 3.6.1.15, 3.6.1.5, 3.6.5.1, 3.6.5.2, 3.6.5.3, 3.6.5.4, 3.6.5.5, 3.6.5.6 | OHGILKNJ_02371 | -
Nucleoside triphosphate pyrophosphorylase (gtp) | GTP + H2O => GMP + H+ + Diphosphate | cytosol | 3.6.1.-, 3.6.1.8, 3.6.1.9 | OHGILKNJ_01189 or OHGILKNJ_04576 | -
Nucleoside triphosphate pyrophosphorylase (atp) | ATP + H2O => AMP + H+ + Diphosphate | cytosol | 3.6.1.8, 3.6.1.9 | OHGILKNJ_01189 or OHGILKNJ_02905 | -
Nucleoside triphosphate tripolyhydrolase | GTP + H2O => Guanosine + Inorganic triphosphate | cytosol | - | OHGILKNJ_04477 | -
Pyruvate kinase(2) | H+ + Phosphoenolpyruvate + UDP => Pyruvate + UTP | cytosol | 2.7.1.40 | OHGILKNJ_03998 | -
Pyruvate kinase(3) | GDP + H+ + Phosphoenolpyruvate => GTP + Pyruvate | cytosol | 2.7.1.40 | OHGILKNJ_03998 | -
Ribonucleoside-diphosphate reductase (ADP) | ADP + Reduced thioredoxin => DADP + H2O + Oxidized thioredoxin | cytosol | 1.17.4.1 | OHGILKNJ_00445 or OHGILKNJ_00456 or OHGILKNJ_01490 or OHGILKNJ_02481 or (OHGILKNJ_00455 and OHGILKNJ_00456) or (OHGILKNJ_00803 and OHGILKNJ_00804) or (OHGILKNJ_00445 and OHGILKNJ_00803 and OHGILKNJ_00804) or (OHGILKNJ_00803 and OHGILKNJ_00804 and OHGILKNJ_01490) | -
Deoxyadenylate kinase | ATP + DAMP <=> ADP + DADP | cytosol | 2.7.4.11, 2.7.4.13, 2.7.4.3 | OHGILKNJ_02459 | -
Nucleoside-diphosphate kinase (ATP:dADP) | ATP + DADP <=> ADP + DATP | cytosol | 2.7.4.6 | OHGILKNJ_00541 or OHGILKNJ_02459 | -
DATP amine hydrolysis (spontaneous) | DATP + H2O + H+ => DITP(4-) + Ammonium | cytosol | - | none (spontaneous) | -
Nucleoside triphosphate pyrophosphorylase (ditp) | DITP(4-) + H2O => DIMP C10H12N4O7P + H+ + Diphosphate | cytosol | 3.6.1.-, 3.6.1.66 | OHGILKNJ_02226 | -
5'-nucleotidase (dIMP) | DIMP C10H12N4O7P + H2O => Deoxyinosine + Phosphate | cytosol | - | OHGILKNJ_00776 or OHGILKNJ_01154 or OHGILKNJ_02817 | -
Nucleoside triphosphate pyrophosphorylase (datp) | DATP + H2O => DAMP + H+ + Diphosphate | cytosol | 3.6.1.19, 3.6.1.9 | OHGILKNJ_01189 or OHGILKNJ_04009 | -
5'-nucleotidase (dAMP) | DAMP + H2O => Deoxyadenosine + Phosphate | cytosol | 3.1.3.5, 3.1.3.89 | OHGILKNJ_00776 or OHGILKNJ_01154 | -
Ribonucleoside-diphosphate reductase (ADP) (glutaredoxin) | ADP + Glutaredoxin (reduced) => DADP + Glutaredoxin (oxidized) + H2O | cytosol | - | OHGILKNJ_00455 or (OHGILKNJ_00455 and OHGILKNJ_00456) or (OHGILKNJ_00455 and OHGILKNJ_01356) or (OHGILKNJ_00455 and OHGILKNJ_03058) or (OHGILKNJ_00455 and OHGILKNJ_00456 and OHGILKNJ_01356) or (OHGILKNJ_00455 and OHGILKNJ_00456 and OHGILKNJ_02856) or (OHGILKNJ_00455 and OHGILKNJ_00456 and OHGILKNJ_03058) | -
Ribonucleoside-diphosphate reductase (GDP) | GDP + Reduced thioredoxin => DGDP + H2O + Oxidized thioredoxin | cytosol | 1.17.4.1 | OHGILKNJ_00445 or OHGILKNJ_00456 or OHGILKNJ_01490 or OHGILKNJ_02481 or (OHGILKNJ_00455 and OHGILKNJ_00456) or (OHGILKNJ_00803 and OHGILKNJ_00804) or (OHGILKNJ_00445 and OHGILKNJ_00803 and OHGILKNJ_00804) or (OHGILKNJ_00803 and OHGILKNJ_00804 and OHGILKNJ_01490) | -
Deoxyguanylate kinase (dGMP:ATP) | ATP + DGMP <=> ADP + DGDP | cytosol | 2.7.4.12, 2.7.4.13, 2.7.4.8 | OHGILKNJ_01314 | -
Nucleoside-diphosphate kinase (ATP:dGDP) | ATP + DGDP <=> ADP + DGTP | cytosol | 2.7.4.6 | OHGILKNJ_00541 or OHGILKNJ_02459 | -
Nucleoside triphosphate pyrophosphorylase (dgtp) | DGTP + H2O => DGMP + H+ + Diphosphate | cytosol | 3.6.1.-, 3.6.1.19, 3.6.1.9 | OHGILKNJ_01189 or OHGILKNJ_04576 | -
5'-nucleotidase (dGMP) | DGMP + H2O => Deoxyguanosine + Phosphate | cytosol | 3.1.3.5, 3.1.3.89 | OHGILKNJ_00776 or OHGILKNJ_01154 or OHGILKNJ_02817 | -
Nucleoside triphosphate tripolyhydrolase | DGTP + H2O => Deoxyguanosine + Inorganic triphosphate | cytosol | 3.1.5.1 | OHGILKNJ_04477 | -
Ribonucleoside-diphosphate reductase (GDP) (glutaredoxin) | GDP + Glutaredoxin (reduced) => DGDP + Glutaredoxin (oxidized) + H2O | cytosol | - | OHGILKNJ_00455 or (OHGILKNJ_00455 and OHGILKNJ_00456) or (OHGILKNJ_00455 and OHGILKNJ_01356) or (OHGILKNJ_00455 and OHGILKNJ_03058) or (OHGILKNJ_00455 and OHGILKNJ_00456 and OHGILKNJ_01356) or (OHGILKNJ_00455 and OHGILKNJ_00456 and OHGILKNJ_02856) or (OHGILKNJ_00455 and OHGILKNJ_00456 and OHGILKNJ_03058) | -
Ribonucleoside-diphosphate reductase (UDP) | Reduced thioredoxin + UDP => DUDP + H2O + Oxidized thioredoxin | cytosol | 1.17.4.1 | OHGILKNJ_00445 or OHGILKNJ_00456 or OHGILKNJ_01490 or OHGILKNJ_02481 or (OHGILKNJ_00455 and OHGILKNJ_00456) or (OHGILKNJ_00803 and OHGILKNJ_00804) or (OHGILKNJ_00445 and OHGILKNJ_00803 and OHGILKNJ_00804) or (OHGILKNJ_00803 and OHGILKNJ_00804 and OHGILKNJ_01490) | -
Ribonucleoside-diphosphate reductase (UDP) (glutaredoxin) | Glutaredoxin (reduced) + UDP => DUDP + Glutaredoxin (oxidized) + H2O | cytosol | - | OHGILKNJ_00455 or (OHGILKNJ_00455 and OHGILKNJ_00456) or (OHGILKNJ_00455 and OHGILKNJ_01356) or (OHGILKNJ_00455 and OHGILKNJ_03058) or (OHGILKNJ_00455 and OHGILKNJ_00456 and OHGILKNJ_01356) or (OHGILKNJ_00455 and OHGILKNJ_00456 and OHGILKNJ_02856) or (OHGILKNJ_00455 and OHGILKNJ_00456 and OHGILKNJ_03058) | -
Ribonucleoside triphosphate reductase  ATP | ATP + Reduced thioredoxin => DATP + H2O + Oxidized thioredoxin | cytosol | 1.17.4.2 | OHGILKNJ_00457 | -
Ribonucleoside-triphosphate reductase (ATP) (flavodoxin) | ATP + Flavodoxin (reduced) - obsolete => DATP + Flavodoxin (oxidized) - obsolete + H2O | cytosol | - | (OHGILKNJ_01265 and OHGILKNJ_01954) or (OHGILKNJ_01954 and OHGILKNJ_02661) or (OHGILKNJ_01265 and OHGILKNJ_01383 and OHGILKNJ_01954) or (OHGILKNJ_01265 and OHGILKNJ_01953 and OHGILKNJ_01954) or (OHGILKNJ_01383 and OHGILKNJ_01954 and OHGILKNJ_02661) or (OHGILKNJ_01953 and OHGILKNJ_01954 and OHGILKNJ_02661) or (OHGILKNJ_01265 and OHGILKNJ_01383 and OHGILKNJ_01953 and OHGILKNJ_01954) or (OHGILKNJ_01383 and OHGILKNJ_01953 and OHGILKNJ_01954 and OHGILKNJ_02661) | -
Ribonucleoside triphosphate reductase  GTP | GTP + Reduced thioredoxin => DGTP + H2O + Oxidized thioredoxin | cytosol | 1.17.4.2 | OHGILKNJ_00457 | -
Ribonucleoside-triphosphate reductase (GTP) (flavodoxin) | Flavodoxin (reduced) - obsolete + GTP => DGTP + Flavodoxin (oxidized) - obsolete + H2O | cytosol | - | (OHGILKNJ_01265 and OHGILKNJ_01954) or (OHGILKNJ_01954 and OHGILKNJ_02661) or (OHGILKNJ_01265 and OHGILKNJ_01383 and OHGILKNJ_01954) or (OHGILKNJ_01265 and OHGILKNJ_01953 and OHGILKNJ_01954) or (OHGILKNJ_01383 and OHGILKNJ_01954 and OHGILKNJ_02661) or (OHGILKNJ_01953 and OHGILKNJ_01954 and OHGILKNJ_02661) or (OHGILKNJ_01265 and OHGILKNJ_01383 and OHGILKNJ_01953 and OHGILKNJ_01954) or (OHGILKNJ_01383 and OHGILKNJ_01953 and OHGILKNJ_01954 and OHGILKNJ_02661) | -

Genes: OHGILKNJ_00037, OHGILKNJ_02978, OHGILKNJ_04077, OHGILKNJ_01154, OHGILKNJ_00517, OHGILKNJ_02459, OHGILKNJ_01150, OHGILKNJ_01518, OHGILKNJ_02445, OHGILKNJ_01013, OHGILKNJ_04623, OHGILKNJ_01259, OHGILKNJ_01352, OHGILKNJ_00424, OHGILKNJ_02553, OHGILKNJ_04396, OHGILKNJ_04357, OHGILKNJ_02908, OHGILKNJ_04356, OHGILKNJ_01314, OHGILKNJ_00140, OHGILKNJ_00318, OHGILKNJ_00404, OHGILKNJ_00598, OHGILKNJ_00722, OHGILKNJ_01887, OHGILKNJ_02548, OHGILKNJ_03108, OHGILKNJ_03140, OHGILKNJ_04064, OHGILKNJ_04665, OHGILKNJ_04713, OHGILKNJ_01075, OHGILKNJ_03092, OHGILKNJ_03900, OHGILKNJ_04692, OHGILKNJ_04694, OHGILKNJ_01328, OHGILKNJ_02461, OHGILKNJ_00159, OHGILKNJ_01858, OHGILKNJ_02075, OHGILKNJ_02837, OHGILKNJ_03350, OHGILKNJ_02301, OHGILKNJ_04510, OHGILKNJ_00725, OHGILKNJ_03497, OHGILKNJ_03498, OHGILKNJ_04724, OHGILKNJ_03519, OHGILKNJ_03289, OHGILKNJ_00541, OHGILKNJ_02627, OHGILKNJ_00776, OHGILKNJ_02817, OHGILKNJ_04705, OHGILKNJ_02464, OHGILKNJ_02650, OHGILKNJ_00067, OHGILKNJ_04669, OHGILKNJ_00055, OHGILKNJ_00953, OHGILKNJ_01697, OHGILKNJ_01791, OHGILKNJ_02174, OHGILKNJ_04422, OHGILKNJ_01295, OHGILKNJ_01792, OHGILKNJ_02371, OHGILKNJ_01325, OHGILKNJ_01189, OHGILKNJ_04576, OHGILKNJ_02226, OHGILKNJ_00107, OHGILKNJ_04009, OHGILKNJ_02905, OHGILKNJ_01862, OHGILKNJ_04477, OHGILKNJ_00844, OHGILKNJ_02040, OHGILKNJ_00328, OHGILKNJ_00967, OHGILKNJ_04359, OHGILKNJ_02979, OHGILKNJ_02668, OHGILKNJ_03998, OHGILKNJ_01539, OHGILKNJ_02977, OHGILKNJ_02981, OHGILKNJ_00445, OHGILKNJ_00456, OHGILKNJ_01490, OHGILKNJ_02481, OHGILKNJ_00455, OHGILKNJ_00803, OHGILKNJ_00804, OHGILKNJ_01356, OHGILKNJ_03058, OHGILKNJ_02856, OHGILKNJ_00457, OHGILKNJ_01265, OHGILKNJ_01954, OHGILKNJ_02661, OHGILKNJ_01383, OHGILKNJ_01953, OHGILKNJ_01223, OHGILKNJ_04468, OHGILKNJ_00591, OHGILKNJ_02980